AGORA 1.03 Neisseria subflava NJ9703: Fatty acid oxidation
Organism: Neisseria subflava NJ9703
4 reactions and 6 genes.

reaction | equation | compartment | EC | gene rule | PMID
ACCOAC: Acetyl Coenzyme A Carboxylase | Acetyl-CoA + ATP + Bicarbonate -> ADP + H+ + Malonyl-CoA + phosphate | cytosol | 6.4.1.2 | 546268.4.peg.430 | -
MCOATA: Malonyl Coenzyme A-Acp Transacylase | acyl carrier protein + Malonyl-CoA <-> CoA + Malonyl-[acyl-carrier protein] | cytosol | 2.3.1.-, 2.3.1.0, 2.3.1.39 | 546268.4.peg.430 | -
FA80ACPHi: fatty-acyl-ACP hydrolase | H2O + Octanoyl-ACP (n-C8:0ACP) -> acyl carrier protein + H+ + octanoate (n-C8:0) | cytosol | 3.1.2.21 | g.2187.peg.500 or g.2187.peg.647 or g.2187.peg.298 | -
ACOATA: Acetyl Coenzyme A Acp Transacylase | acyl carrier protein + Acetyl-CoA <-> Acetyl-ACP + CoA | cytosol | 2.3.1.-, 2.3.1.179, 2.3.1.180 | g.2187.peg.886 and g.2187.peg.1652 | -

Genes: 546268.4.peg.430, g.2187.peg.886, g.2187.peg.1652, g.2187.peg.500, g.2187.peg.647, g.2187.peg.298